One subsystem of YH_bin_16_pep (JianfengLiu1/Biohydrogen_GEMs_iMeta), a genome-scale metabolic model of an organism or community that the file does not name: 24 reactions and 2 genes.
The model file names no subsystems; reactions are grouped by the subsystem or pathway that their identifiers have in BiGG, VMH, KEGG or MetaCyc, so a group may be only a fragment of its pathway.

- CO2 [extracellular space] <-> CO2 [periplasm]. CO2 transport via diffusion (extracellular to periplasm), spontaneous (no gene). MetaNetX MNXR96810.
- H2O [extracellular space] <-> H2O [periplasm]. H2O transport via diffusion (extracellular to periplasm), spontaneous (no gene). Rhea 29667, 29668; MetaNetX MNXR98641.
- Hydrogen [extracellular space] <-> Hydrogen [periplasm]. Hydrogen transport via diffusion (extracellular to periplasm), encoded by YH_bin_16_GM000370 and YH_bin_16_GM000371. MetaNetX MNXR100495.
- Ammonium [extracellular space] <-> Ammonium [periplasm]. Ammonia transport via diffusion (extracellular to periplasm), spontaneous (no gene). Rhea 28747, 28748; MetaNetX MNXR101950.
- O2 [extracellular space] <-> O2 [periplasm]. Oxygen transport via diffusion (extracellular to periplasm), spontaneous (no gene). MetaNetX MNXR102090.
Boundary reactions, extracellular space, both ways: 3 AMP; L-alanine-D-glutamate-meso-2,6-diaminoheptanedioate; Agmatine; N-Acetyl-D-glucosamine(anhydrous)N-Acetylmuramic acid; Arsenite; Cadmium; Iron (Fe3+); Reduced glutathione; L-Leucine; Magnesium; Nickel; Nitrite; Phosphate; (R)-Pantothenate; L-Prolinylglycine; Putrescine; Sulfate; L-Threonine; L-Valine.

Subsystem: Transport, Outer Membrane Porin